One subsystem of bin1.mdl (vicru93/Community-scale-metabolic-modelling-in-AD), a genome-scale metabolic model of an organism or community that the file does not name: 20 reactions and 18 genes.
The model file names no subsystems; reactions are grouped by the subsystem or pathway that their identifiers have in BiGG, VMH, KEGG or MetaCyc, so a group may be only a fragment of its pathway.

1. acetyl-CoA:L-serine O-acetyltransferase, EC 2.3.1.30
   Acetyl-CoA + L-Serine -> CoA + O-Acetyl-L-serine  (cytosol)
   Genes: Desemzia_incerta.CDS.1260_mRNA and Desemzia_incerta.CDS.1260

2. S-Adenosyl-L-homocysteine homocysteinylribohydrolase, EC 3.2.2.9
   H2O + S-Adenosyl-homocysteine <-> Adenine + S-Ribosylhomocysteine  (cytosol)
   Genes: Desemzia_incerta.CDS.184 and Desemzia_incerta.CDS.2060

3. Methylthioadenosine methylthioribohydrolase, EC 3.2.2.16, 3.2.2.9
   H2O + 5-Methylthioadenosine <-> Adenine + 5-Methylthio-D-ribose  (cytosol)
   Genes: Desemzia_incerta.CDS.184 and Desemzia_incerta.CDS.2060

4. ATP:S5-methyl-5-thio-D-ribose 1-phosphotransferase, EC 2.7.1.100
   ATP + 5-Methylthio-D-ribose -> ADP + H+ + methylthioribose-1-phosphate  (cytosol)

5. 5-Methylthio-5-deoxy-D-ribose-1-phosphate ketol-isomerase, EC 5.3.1.23
   methylthioribose-1-phosphate -> methylthioribulose-1-phosphate  (cytosol)

6. S-Methyl-5-thio-D-ribulose-1-phosphate hydro-lyase, EC 4.2.1.109
   methylthioribulose-1-phosphate -> 2,3-diketo5-methylthio-1-phosphopentane + H2O  (cytosol)

7. (R)-2-hydroxyacid:NAD+ oxidoreductase, EC 1.1.1.272, 1.1.1.337
   NAD + (2R)-3-Sulfolactate <-> NADH + H+ + 3-Sulfopyruvate  (cytosol)
   Genes: Desemzia_incerta.CDS.2257_mRNA and Desemzia_incerta.CDS.2257

8. L-Cysteate:2-oxoglutarate aminotransferase, EC 2.6.1.1
   2-Oxoglutarate + L-Cysteate <-> L-Glutamate + 3-Sulfopyruvate  (cytosol)
   Genes: Desemzia_incerta.CDS.500 and Desemzia_incerta.CDS.500_mRNA

9. L-Cysteine:2-oxoglutarate aminotransferase, EC 2.6.1.1, 2.6.1.3
   2-Oxoglutarate + L-Cysteine <-> L-Glutamate + Mercaptopyruvate  (cytosol)
   Genes: Desemzia_incerta.CDS.500 and Desemzia_incerta.CDS.500_mRNA

10. 2-keto-4-methylthiobutyrate transamination, EC 2.6.1.57, 2.6.1.5
   L-Glutamate + 4-methylthio 2-oxobutyrate -> 2-Oxoglutarate + L-Methionine  (cytosol)

11. ATP:L-methionine S-adenosyltransferase, EC 2.5.1.6
   H2O + ATP + L-Methionine -> Phosphate + PPi + S-Adenosyl-L-methionine + H+  (cytosol)
   Genes: Desemzia_incerta.CDS.1503 and Desemzia_incerta.CDS.1503_mRNA

12. S-adenosyl-L-methionine carboxy-lyase [(5-deoxy-5-adenosyl)(3-aminopropyl)methylsulfonium-forming], EC 4.1.1.50
   S-Adenosyl-L-methionine + H+ -> CO2 + S-Adenosylmethioninamine  (cytosol)

13. S-Adenosylmethioninamine:putrescine 3-aminopropyltransferase, EC 2.5.1.16
   S-Adenosylmethioninamine + Putrescine -> H+ + 5-Methylthioadenosine + Spermidine  (cytosol)

14. L-methionine:oxidized-thioredoxin S-oxidoreductase, EC 1.8.4.13, 1.8.4.14
   H2O + L-Methionine + trdox <-> L-Methionine S-oxide + trdrd  (cytosol)
   Genes: (Desemzia_incerta.CDS.783 and Desemzia_incerta.CDS.783_mRNA) or (Desemzia_incerta.CDS.1356 and Desemzia_incerta.CDS.625_mRNA and Desemzia_incerta.CDS.625 and Desemzia_incerta.CDS.1356_mRNA) or (Desemzia_incerta.CDS.188_mRNA and Desemzia_incerta.CDS.188)

15. O-acetyl-L-homoserine acetate-lyase (L-homocysteine forming)
   H2S2O3 + O-Acetyl-L-homoserine + trdrd -> Acetate + H+ + Sulfite + Homocysteine + trdox  (cytosol)

16. 5-Methyltetrahydrofolate:L-homocysteine S-methyltransferase, EC 2.1.1.13
   Homocysteine + 5-Methyltetrahydrofolate -> L-Methionine + Tetrahydrofolate  (cytosol)

17. 3-Mercaptopyruvate:cyanide sulfurtransferase, EC 2.8.1.2
   Pyruvate + H2S2O3 -> Sulfite + Mercaptopyruvate  (cytosol)

18. Acetyl-CoA:L-homoserine O-acetyltransferase, EC 2.3.1.31
   Acetyl-CoA + L-Homoserine -> CoA + O-Acetyl-L-homoserine  (cytosol)

19. Succinyl-CoA:L-homoserine O-succinyltransferase, EC 2.3.1.46
   Succinyl-CoA + L-Homoserine -> CoA + O-Succinyl-L-homoserine  (cytosol)

20. O-Succinyl-L-homoserine succinate-lyase (deaminating; 2-oxobutanoate-forming), EC 2.5.1.48, 4.3.1.-
   O-Succinyl-L-homoserine + H2O -> 2-Oxobutyrate + NH3 + Succinate + H+  (cytosol)

Genes: Desemzia_incerta.CDS.1260_mRNA, Desemzia_incerta.CDS.1260, Desemzia_incerta.CDS.184, Desemzia_incerta.CDS.2060, Desemzia_incerta.CDS.1503, Desemzia_incerta.CDS.1503_mRNA, Desemzia_incerta.CDS.500, Desemzia_incerta.CDS.500_mRNA, Desemzia_incerta.CDS.783, Desemzia_incerta.CDS.783_mRNA, Desemzia_incerta.CDS.1356, Desemzia_incerta.CDS.625_mRNA, Desemzia_incerta.CDS.625, Desemzia_incerta.CDS.1356_mRNA, Desemzia_incerta.CDS.188_mRNA, Desemzia_incerta.CDS.188, Desemzia_incerta.CDS.2257_mRNA, Desemzia_incerta.CDS.2257

Subsystem: Cysteine and methionine metabolism